Pathway: Metabolic pathways - Sulfitobacter mediterraneus (part 2 of 8)
KEGG pathway smed01100
Organism: Sulfitobacter mediterraneus (Prokaryotes > Bacteria > Alphaproteobacteria > Sulfitobacter)
Genes are placed on KEGG's reference pathway by orthology. The organism may not use every step.

## De novo purine biosynthesis, PRPP + glutamine => IMP (module M00048, complete in this genome)
4) 5'-Phosphoribosyl-N-formylglycinamide <=> 2-(Formamido)-N1-(5'-phosphoribosyl)acetamidine. ATP + 5'-Phosphoribosyl-N-formylglycinamide + L-Glutamine + H2O <=> ADP + Orthophosphate + 2-(Formamido)-N1-(5'-phosphoribosyl)acetamidine + L-Glutamate (R04463, EC 6.3.5.3). Catalysed by phosphoribosylformylglycinamidine synthase subunit PurS: purS (JNX03_05170); phosphoribosylformylglycinamidine synthase subunit PurQ / glutaminase: purQ (JNX03_05160); phosphoribosylformylglycinamidine synthase subunit PurL: purL (JNX03_05890).
5) 2-(Formamido)-N1-(5'-phosphoribosyl)acetamidine <=> Aminoimidazole ribotide. ATP + 2-(Formamido)-N1-(5'-phosphoribosyl)acetamidine <=> ADP + Orthophosphate + Aminoimidazole ribotide (R04208, EC 6.3.3.1). Catalysed by phosphoribosylformylglycinamidine cyclo-ligase: JNX03_05240.
6) Aminoimidazole ribotide <=> 5-Carboxyamino-1-(5-phospho-D-ribosyl)imidazole. ATP + Aminoimidazole ribotide + HCO3- <=> ADP + Orthophosphate + 5-Carboxyamino-1-(5-phospho-D-ribosyl)imidazole (R07404, EC 6.3.4.18). Catalysed by 5-(carboxyamino)imidazole ribonucleotide synthase: JNX03_09560.
7) 5-Carboxyamino-1-(5-phospho-D-ribosyl)imidazole <=> 1-(5-Phospho-D-ribosyl)-5-amino-4-imidazolecarboxylate (R07405, EC 5.4.99.18). Catalysed by 5-(carboxyamino)imidazole ribonucleotide mutase: purE (JNX03_09555).
8) 1-(5-Phospho-D-ribosyl)-5-amino-4-imidazolecarboxylate <=> 1-(5'-Phosphoribosyl)-5-amino-4-(N-succinocarboxamide)-imidazole. ATP + 1-(5-Phospho-D-ribosyl)-5-amino-4-imidazolecarboxylate + L-Aspartate <=> ADP + Orthophosphate + 1-(5'-Phosphoribosyl)-5-amino-4-(N-succinocarboxamide)-imidazole (R04591, EC 6.3.2.6). Catalysed by phosphoribosylaminoimidazole-succinocarboxamide synthase: JNX03_05175.
9) 1-(5'-Phosphoribosyl)-5-amino-4-(N-succinocarboxamide)-imidazole <=> 1-(5'-Phosphoribosyl)-5-amino-4-imidazolecarboxamide. 1-(5'-Phosphoribosyl)-5-amino-4-(N-succinocarboxamide)-imidazole <=> Fumarate + 1-(5'-Phosphoribosyl)-5-amino-4-imidazolecarboxamide (R04559, EC 4.3.2.2). Catalysed by adenylosuccinate lyase: JNX03_02020.
10) 1-(5'-Phosphoribosyl)-5-amino-4-imidazolecarboxamide <=> 1-(5'-Phosphoribosyl)-5-formamido-4-imidazolecarboxamide. 10-Formyltetrahydrofolate + 1-(5'-Phosphoribosyl)-5-amino-4-imidazolecarboxamide <=> Tetrahydrofolate + 1-(5'-Phosphoribosyl)-5-formamido-4-imidazolecarboxamide (R04560, EC 2.1.2.3). Catalysed by phosphoribosylaminoimidazolecarboxamide formyltransferase / IMP cyclohydrolase: purH (JNX03_15010).
11) 1-(5'-Phosphoribosyl)-5-formamido-4-imidazolecarboxamide <=> IMP. IMP + H2O <=> 1-(5'-Phosphoribosyl)-5-formamido-4-imidazolecarboxamide (R01127, EC 3.5.4.10). Catalysed by phosphoribosylaminoimidazolecarboxamide formyltransferase / IMP cyclohydrolase: purH.

## Cobalamin biosynthesis, aerobic, uroporphyrinogen III => precorrin 2 => cobyrinate a,c-diamide (module M00925, complete in this genome)
1) Uroporphyrinogen III <=> Precorrin 2. 2 S-Adenosyl-L-methionine + Uroporphyrinogen III <=> 2 S-Adenosyl-L-homocysteine + Precorrin 2 (R03194, EC 2.1.1.107). Catalysed by uroporphyrin-III C-methyltransferase / precorrin-2 dehydrogenase / sirohydrochlorin ferrochelatase: cobA (JNX03_03235); uroporphyrin-III C-methyltransferase: cobA (JNX03_14290).
2) Precorrin 2 <=> Precorrin 3A. S-Adenosyl-L-methionine + Precorrin 2 <=> S-Adenosyl-L-homocysteine + Precorrin 3A + H+ (R03948, EC 2.1.1.130). Catalysed by precorrin-2/cobalt-factor-2 C20-methyltransferase: cobI (JNX03_14255).
3) Precorrin 3A <=> Precorrin 3B. Precorrin 3A + Oxygen + NADH + H+ <=> Precorrin 3B + NAD+ + H2O (R05217, EC 1.14.13.83). Catalysed by precorrin-3B synthase: cobG (JNX03_14245).
4) Precorrin 3B <=> Precorrin 4. S-Adenosyl-L-methionine + Precorrin 3B <=> S-Adenosyl-L-homocysteine + Precorrin 4 (R05180, EC 2.1.1.131). Catalysed by precorrin-3B C17-methyltransferase / cobalt-factor III methyltransferase: cobJ (JNX03_14260).
5) Precorrin 4 <=> Precorrin 5. S-Adenosyl-L-methionine + Precorrin 4 <=> S-Adenosyl-L-homocysteine + Precorrin 5 (R05181, EC 2.1.1.133). Catalysed by precorrin-4/cobalt-precorrin-4 C11-methyltransferase: cobM (JNX03_14280).
6) Precorrin 5 <=> Precorrin 6X. Precorrin 6X + Acetate + S-Adenosyl-L-homocysteine <=> Precorrin 5 + S-Adenosyl-L-methionine + H2O (R05219, EC 2.1.1.152). Catalysed by precorrin-6A synthase: JNX03_14300.
7) Precorrin 6X <=> Precorrin 6Y. Precorrin 6Y + NADP+ <=> Precorrin 6X + NADPH + H+ (R05150, EC 1.3.1.54). Catalysed by precorrin-6A/cobalt-precorrin-6A reductase: JNX03_05630, JNX03_14265.
8) Precorrin 6Y <=> Precorrin 8X. 2 S-Adenosyl-L-methionine + Precorrin 6Y <=> 2 S-Adenosyl-L-homocysteine + Precorrin 8X + CO2 (R05149, EC 2.1.1.132). Catalysed by precorrin-6B C5,15-methyltransferase / cobalt-precorrin-6B C5,C15-methyltransferase: cbiE (JNX03_14270).
9) Precorrin 8X <=> Hydrogenobyrinate (R05177, EC 5.4.99.61). Catalysed by precorrin-8X/cobalt-precorrin-8 methylmutase: JNX03_14250.
10) Hydrogenobyrinate <=> Hydrogenobyrinate a,c diamide. Hydrogenobyrinate + 2 L-Glutamine + 2 ATP + 2 H2O <=> Hydrogenobyrinate a,c diamide + 2 Orthophosphate + 2 L-Glutamate + 2 ADP (R05224, EC 6.3.5.9). Catalysed by cobyrinic acid a,c-diamide synthase: JNX03_14285.
11) Hydrogenobyrinate a,c diamide <=> Cob(II)yrinate a,c diamide. Hydrogenobyrinate a,c diamide + Cobalt ion + ATP + H2O <=> Cob(II)yrinate a,c diamide + Orthophosphate + ADP + H+ (R05227, EC 6.6.1.2). Catalysed by cobaltochelatase CobN: cobN (JNX03_14240); cobaltochelatase CobS: cobS (JNX03_06505); cobaltochelatase CobT: cobT (JNX03_06515).

## Lysine biosynthesis, succinyl-DAP pathway, aspartate => lysine (module M00016, complete in this genome)
1) L-Aspartate <=> 4-Phospho-L-aspartate. ATP + L-Aspartate <=> ADP + 4-Phospho-L-aspartate (R00480, EC 2.7.2.4). Catalysed by aspartate kinase: JNX03_00505.
2) 4-Phospho-L-aspartate <=> L-Aspartate 4-semialdehyde. L-Aspartate 4-semialdehyde + Orthophosphate + NADP+ <=> 4-Phospho-L-aspartate + NADPH + H+ (R02291, EC 1.2.1.11). Catalysed by aspartate-semialdehyde dehydrogenase: JNX03_14610.
3) L-Aspartate 4-semialdehyde <=> (2S,4S)-4-Hydroxy-2,3,4,5-tetrahydrodipicolinate. L-Aspartate 4-semialdehyde + Pyruvate <=> (2S,4S)-4-Hydroxy-2,3,4,5-tetrahydrodipicolinate + H2O (R10147, EC 4.3.3.7). Catalysed by 4-hydroxy-tetrahydrodipicolinate synthase: JNX03_07245, JNX03_11965, JNX03_17065.
4) (2S,4S)-4-Hydroxy-2,3,4,5-tetrahydrodipicolinate <=> 2,3,4,5-Tetrahydrodipicolinate. 2,3,4,5-Tetrahydrodipicolinate + NAD+ + H2O <=> (2S,4S)-4-Hydroxy-2,3,4,5-tetrahydrodipicolinate + NADH + H+ (R04198, EC 1.17.1.8). Catalysed by 4-hydroxy-tetrahydrodipicolinate reductase: JNX03_14975. Alternatively: 2,3,4,5-Tetrahydrodipicolinate + NADP+ + H2O <=> (2S,4S)-4-Hydroxy-2,3,4,5-tetrahydrodipicolinate + NADPH + H+ (R04199, EC 1.17.1.8). Catalysed by 4-hydroxy-tetrahydrodipicolinate reductase: JNX03_14975.
5) 2,3,4,5-Tetrahydrodipicolinate <=> N-Succinyl-2-L-amino-6-oxoheptanedioate. Succinyl-CoA + 2,3,4,5-Tetrahydrodipicolinate + H2O <=> CoA + N-Succinyl-2-L-amino-6-oxoheptanedioate (R04365, EC 2.3.1.117). Catalysed by 2,3,4,5-tetrahydropyridine-2,6-dicarboxylate N-succinyltransferase: dapD (JNX03_14075).
6) N-Succinyl-2-L-amino-6-oxoheptanedioate <=> N-Succinyl-LL-2,6-diaminoheptanedioate. N-Succinyl-LL-2,6-diaminoheptanedioate + 2-Oxoglutarate <=> N-Succinyl-2-L-amino-6-oxoheptanedioate + L-Glutamate (R04475, EC 2.6.1.17). Catalysed by acetylornithine/N-succinyldiaminopimelate aminotransferase: JNX03_08900.
7) N-Succinyl-LL-2,6-diaminoheptanedioate <=> LL-2,6-Diaminoheptanedioate. N-Succinyl-LL-2,6-diaminoheptanedioate + H2O <=> Succinate + LL-2,6-Diaminoheptanedioate (R02734, EC 3.5.1.18). Catalysed by succinyl-diaminopimelate desuccinylase: JNX03_13870, dapE (JNX03_14100).
8) LL-2,6-Diaminoheptanedioate <=> meso-2,6-Diaminoheptanedioate (R02735, EC 5.1.1.7). Catalysed by diaminopimelate epimerase: JNX03_12720.
9) meso-2,6-Diaminoheptanedioate <=> L-Lysine. meso-2,6-Diaminoheptanedioate <=> L-Lysine + CO2 (R00451, EC 4.1.1.20). Catalysed by diaminopimelate decarboxylase: lysA (JNX03_17945).

## Methionine biosynthesis, aspartate => homoserine => methionine (module M00017, complete in this genome)
1) L-Aspartate <=> 4-Phospho-L-aspartate. Reaction R00480 (JNX03_00505), as in step 1 of module M00016.
2) 4-Phospho-L-aspartate <=> L-Aspartate 4-semialdehyde. Reaction R02291 (JNX03_14610), as in step 2 of module M00016.
3) L-Aspartate 4-semialdehyde <=> L-Homoserine. L-Homoserine + NAD+ <=> L-Aspartate 4-semialdehyde + NADH + H+ (R01773, EC 1.1.1.3). Catalysed by homoserine dehydrogenase: JNX03_07040. Alternatively: L-Homoserine + NADP+ <=> L-Aspartate 4-semialdehyde + NADPH + H+ (R01775, EC 1.1.1.3). Catalysed by homoserine dehydrogenase: JNX03_07040.
4) L-Homoserine <=> O-Succinyl-L-homoserine. Succinyl-CoA + L-Homoserine <=> CoA + O-Succinyl-L-homoserine (R01777, EC 2.3.1.46). Catalysed by homoserine O-succinyltransferase/O-acetyltransferase: JNX03_03955.
5) O-Succinyl-L-homoserine <=> L-Cystathionine. O-Succinyl-L-homoserine + L-Cysteine <=> L-Cystathionine + Succinate (R03260, EC 2.5.1.48). Catalysed by cystathionine gamma-synthase: JNX03_02035.
6) From the product of step 3: L-Homoserine <=> O-Phospho-L-homoserine. Reaction R01771. No gene is listed for this step.
7) O-Phospho-L-homoserine <=> L-Cystathionine. Reaction R13363. No gene is listed for this step.
8) L-Cystathionine <=> L-Homocysteine. L-Cystathionine + H2O <=> L-Homocysteine + Ammonia + Pyruvate (R01286, EC 4.4.1.13). Catalysed by cysteine-S-conjugate beta-lyase: JNX03_19615; cysteine-S-conjugate beta-lyase: JNX03_11125.
9) L-Homocysteine <=> L-Methionine. 5-Methyltetrahydrofolate + L-Homocysteine <=> Tetrahydrofolate + L-Methionine (R00946, EC 2.1.1.13). Catalysed by 5-methyltetrahydrofolate--homocysteine methyltransferase: JNX03_04925, bmt (JNX03_05185). Alternatively: 5-Methyltetrahydropteroyltri-L-glutamate + L-Homocysteine <=> Tetrahydropteroyltri-L-glutamate + L-Methionine (R04405, EC 2.1.1.14). Catalysed by 5-methyltetrahydropteroyltriglutamate--homocysteine methyltransferase: JNX03_07055.

## C5 isoprenoid biosynthesis, non-mevalonate pathway (module M00096, complete in this genome)
1) D-Glyceraldehyde 3-phosphate + Pyruvate <=> 1-Deoxy-D-xylulose 5-phosphate. Pyruvate + D-Glyceraldehyde 3-phosphate <=> 1-Deoxy-D-xylulose 5-phosphate + CO2 (R05636, EC 2.2.1.7). Catalysed by 1-deoxy-D-xylulose-5-phosphate synthase: JNX03_12820.
2) 1-Deoxy-D-xylulose 5-phosphate <=> 2-C-Methyl-D-erythritol 4-phosphate. 2-C-Methyl-D-erythritol 4-phosphate + NADP+ <=> 1-Deoxy-D-xylulose 5-phosphate + NADPH + H+ (R05688, EC 1.1.1.267). Catalysed by 1-deoxy-D-xylulose-5-phosphate reductoisomerase: JNX03_03800.
3) 2-C-Methyl-D-erythritol 4-phosphate <=> 4-(Cytidine 5'-diphospho)-2-C-methyl-D-erythritol. 2-C-Methyl-D-erythritol 4-phosphate + CTP <=> 4-(Cytidine 5'-diphospho)-2-C-methyl-D-erythritol + Diphosphate (R05633, EC 2.7.7.60). Catalysed by 2-C-methyl-D-erythritol 4-phosphate cytidylyltransferase / 2-C-methyl-D-erythritol 2,4-cyclodiphosphate synthase: JNX03_04050.
4) 4-(Cytidine 5'-diphospho)-2-C-methyl-D-erythritol <=> 2-Phospho-4-(cytidine 5'-diphospho)-2-C-methyl-D-erythritol. 4-(Cytidine 5'-diphospho)-2-C-methyl-D-erythritol + ATP <=> 2-Phospho-4-(cytidine 5'-diphospho)-2-C-methyl-D-erythritol + ADP (R05634, EC 2.7.1.148). Catalysed by 4-diphosphocytidyl-2-C-methyl-D-erythritol kinase: JNX03_09825.
5) 2-Phospho-4-(cytidine 5'-diphospho)-2-C-methyl-D-erythritol <=> 2-C-Methyl-D-erythritol 2,4-cyclodiphosphate. 2-Phospho-4-(cytidine 5'-diphospho)-2-C-methyl-D-erythritol <=> 2-C-Methyl-D-erythritol 2,4-cyclodiphosphate + CMP (R05637, EC 4.6.1.12). Catalysed by 2-C-methyl-D-erythritol 4-phosphate cytidylyltransferase / 2-C-methyl-D-erythritol 2,4-cyclodiphosphate synthase: JNX03_04050.
6) 2-C-Methyl-D-erythritol 2,4-cyclodiphosphate <=> 1-Hydroxy-2-methyl-2-butenyl 4-diphosphate. 2-C-Methyl-D-erythritol 2,4-cyclodiphosphate + 2 Reduced ferredoxin <=> 1-Hydroxy-2-methyl-2-butenyl 4-diphosphate + H2O + 2 Oxidized ferredoxin (R08689, EC 1.17.7.1). Catalysed by (E)-4-hydroxy-3-methylbut-2-enyl-diphosphate synthase: ispG (JNX03_03420). Alternatively: 1-Hydroxy-2-methyl-2-butenyl 4-diphosphate + H2O + Oxidized flavodoxin <=> 2-C-Methyl-D-erythritol 2,4-cyclodiphosphate + Reduced flavodoxin (R10859, EC 1.17.7.3). Catalysed by (E)-4-hydroxy-3-methylbut-2-enyl-diphosphate synthase: ispG.
7) 1-Hydroxy-2-methyl-2-butenyl 4-diphosphate <=> Isopentenyl diphosphate. 1-Hydroxy-2-methyl-2-butenyl 4-diphosphate + 2 Reduced ferredoxin + 2 H+ <=> Isopentenyl diphosphate + 2 Oxidized ferredoxin + H2O (R05884, EC 1.17.7.4). Catalysed by 4-hydroxy-3-methylbut-2-en-1-yl diphosphate reductase: ispH (JNX03_11070).
8) Isopentenyl diphosphate <=> Dimethylallyl diphosphate (R01123, EC 5.3.3.2). Catalysed by isopentenyl-diphosphate Delta-isomerase: idi (JNX03_19525).

## Gluconeogenesis, oxaloacetate => fructose-6P (module M00003, complete in this genome)
1) Oxaloacetate <=> Phosphoenolpyruvate. ATP + Oxaloacetate <=> ADP + Phosphoenolpyruvate + CO2 (R00341, EC 4.1.1.49). Catalysed by phosphoenolpyruvate carboxykinase (ATP): JNX03_10945.
2) Phosphoenolpyruvate <=> 2-Phospho-D-glycerate. 2-Phospho-D-glycerate <=> Phosphoenolpyruvate + H2O (R00658, EC 4.2.1.11). Catalysed by enolase 1/2/3: eno (JNX03_05470), eno (JNX03_16995).
3) 2-Phospho-D-glycerate <=> 3-Phospho-D-glycerate (R01518, EC 5.4.2.12). Catalysed by 2,3-bisphosphoglycerate-independent phosphoglycerate mutase: JNX03_14435.
4) 3-Phospho-D-glycerate <=> 3-Phospho-D-glyceroyl phosphate. ATP + 3-Phospho-D-glycerate <=> ADP + 3-Phospho-D-glyceroyl phosphate (R01512, EC 2.7.2.3). Catalysed by phosphoglycerate kinase: JNX03_02970.
5) 3-Phospho-D-glyceroyl phosphate <=> D-Glyceraldehyde 3-phosphate. D-Glyceraldehyde 3-phosphate + Orthophosphate + NAD+ <=> 3-Phospho-D-glyceroyl phosphate + NADH + H+ (R01061, EC 1.2.1.12). Catalysed by glyceraldehyde 3-phosphate dehydrogenase (phosphorylating): gap (JNX03_03100), gap (JNX03_03110), gap (JNX03_17905).
6) D-Glyceraldehyde 3-phosphate <=> Glycerone phosphate (R01015, EC 5.3.1.1). Catalysed by triosephosphate isomerase (TIM): JNX03_03285.
7) Glycerone phosphate + D-Glyceraldehyde 3-phosphate <=> D-Fructose 1,6-bisphosphate. D-Fructose 1,6-bisphosphate <=> Glycerone phosphate + D-Glyceraldehyde 3-phosphate (R01068, EC 4.1.2.13). Catalysed by fructose-bisphosphate aldolase, class I: JNX03_05115.
8) D-Fructose 1,6-bisphosphate <=> D-Fructose 6-phosphate. D-Fructose 1,6-bisphosphate + H2O <=> D-Fructose 6-phosphate + Orthophosphate (R00762, EC 3.1.3.11). Catalysed by fructose-1,6-bisphosphatase II / sedoheptulose-1,7-bisphosphatase: glpX (JNX03_07130).

## Shikimate pathway, phosphoenolpyruvate + erythrose-4P => chorismate (module M00022, complete in this genome)
1) Phosphoenolpyruvate + D-Erythrose 4-phosphate <=> 2-Dehydro-3-deoxy-D-arabino-heptonate 7-phosphate. Phosphoenolpyruvate + D-Erythrose 4-phosphate + H2O <=> 2-Dehydro-3-deoxy-D-arabino-heptonate 7-phosphate + Orthophosphate (R01826, EC 2.5.1.54). Catalysed by 3-deoxy-7-phosphoheptulonate synthase: JNX03_04705.
2) 2-Dehydro-3-deoxy-D-arabino-heptonate 7-phosphate <=> 3-Dehydroquinate. 2-Dehydro-3-deoxy-D-arabino-heptonate 7-phosphate <=> 3-Dehydroquinate + Orthophosphate (R03083, EC 4.2.3.4). Catalysed by 3-dehydroquinate synthase: JNX03_03730.
3) 3-Dehydroquinate <=> 3-Dehydroshikimate. 3-Dehydroquinate <=> 3-Dehydroshikimate + H2O (R03084, EC 4.2.1.10). Catalysed by 3-dehydroquinate dehydratase II: aroQ (JNX03_04620).
4) 3-Dehydroshikimate <=> Shikimate. Shikimate + NADP+ <=> 3-Dehydroshikimate + NADPH + H+ (R02413, EC 1.1.1.25). Catalysed by shikimate dehydrogenase: JNX03_13485.
5) Shikimate <=> Shikimate 3-phosphate. ATP + Shikimate <=> ADP + Shikimate 3-phosphate (R02412, EC 2.7.1.71). Catalysed by shikimate kinase: JNX03_03725.
6) Shikimate 3-phosphate <=> 5-O-(1-Carboxyvinyl)-3-phosphoshikimate. Phosphoenolpyruvate + Shikimate 3-phosphate <=> Orthophosphate + 5-O-(1-Carboxyvinyl)-3-phosphoshikimate (R03460, EC 2.5.1.19). Catalysed by 3-phosphoshikimate 1-carboxyvinyltransferase: aroA (JNX03_09025).
7) 5-O-(1-Carboxyvinyl)-3-phosphoshikimate <=> Chorismate. 5-O-(1-Carboxyvinyl)-3-phosphoshikimate <=> Chorismate + Orthophosphate (R01714, EC 4.2.3.5). Catalysed by chorismate synthase: aroC (JNX03_12775).

## UDP-MurNAc biosynthesis, Fru-6P => UDP-MurNAc (module M00995, complete in this genome)
1) D-Fructose 6-phosphate <=> D-Glucosamine 6-phosphate. L-Glutamine + D-Fructose 6-phosphate <=> L-Glutamate + D-Glucosamine 6-phosphate (R00768, EC 2.6.1.16). Catalysed by glutamine---fructose-6-phosphate transaminase (isomerizing): glmS (JNX03_06310), JNX03_17400.
2) D-Glucosamine 6-phosphate <=> alpha-D-Glucosamine 1-phosphate. alpha-D-Glucosamine 1-phosphate <=> D-Glucosamine 6-phosphate (R02060, EC 5.4.2.10). Catalysed by phosphoglucosamine mutase: JNX03_06805.
3) alpha-D-Glucosamine 1-phosphate <=> N-Acetyl-alpha-D-glucosamine 1-phosphate. Acetyl-CoA + alpha-D-Glucosamine 1-phosphate <=> CoA + N-Acetyl-alpha-D-glucosamine 1-phosphate (R05332, EC 2.3.1.157). Catalysed by bifunctional UDP-N-acetylglucosamine pyrophosphorylase / glucosamine-1-phosphate N-acetyltransferase: glmU (JNX03_06305).
4) N-Acetyl-alpha-D-glucosamine 1-phosphate <=> UDP-N-acetyl-alpha-D-glucosamine. UTP + N-Acetyl-alpha-D-glucosamine 1-phosphate <=> Diphosphate + UDP-N-acetyl-alpha-D-glucosamine (R00416, EC 2.7.7.23). Catalysed by bifunctional UDP-N-acetylglucosamine pyrophosphorylase / glucosamine-1-phosphate N-acetyltransferase: glmU.
5) UDP-N-acetyl-alpha-D-glucosamine <=> UDP-N-acetyl-3-(1-carboxyvinyl)-D-glucosamine. Phosphoenolpyruvate + UDP-N-acetyl-alpha-D-glucosamine <=> UDP-N-acetyl-3-(1-carboxyvinyl)-D-glucosamine + Orthophosphate (R00660, EC 2.5.1.7). Catalysed by UDP-N-acetylglucosamine 1-carboxyvinyltransferase: murA (JNX03_16260).
6) UDP-N-acetyl-3-(1-carboxyvinyl)-D-glucosamine <=> UDP-N-acetylmuramate. UDP-N-acetylmuramate + NAD+ <=> UDP-N-acetyl-3-(1-carboxyvinyl)-D-glucosamine + NADH + H+ (R03191, EC 1.3.1.98). Catalysed by UDP-N-acetylmuramate dehydrogenase: murB (JNX03_06570). Alternatively: UDP-N-acetylmuramate + NADP+ <=> UDP-N-acetyl-3-(1-carboxyvinyl)-D-glucosamine + NADPH + H+ (R03192, EC 1.3.1.98). Catalysed by UDP-N-acetylmuramate dehydrogenase: murB.

## Tryptophan biosynthesis, chorismate => tryptophan (module M00023, complete in this genome)
1) Chorismate <=> Anthranilate. Chorismate + Ammonia <=> Anthranilate + Pyruvate + H2O (R00985, EC 4.1.3.27). Catalysed by anthranilate synthase component I: JNX03_05745; anthranilate synthase component II: JNX03_05770. Alternatively: Chorismate + L-Glutamine <=> Anthranilate + Pyruvate + L-Glutamate (R00986, EC 4.1.3.27). Catalysed by anthranilate synthase component I: JNX03_05745; anthranilate synthase component II: JNX03_05770.
2) Anthranilate <=> N-(5-Phospho-D-ribosyl)anthranilate. N-(5-Phospho-D-ribosyl)anthranilate + Diphosphate <=> Anthranilate + 5-Phospho-alpha-D-ribose 1-diphosphate (R01073, EC 2.4.2.18). Catalysed by anthranilate phosphoribosyltransferase: trpD (JNX03_05775).
3) N-(5-Phospho-D-ribosyl)anthranilate <=> 1-(2-Carboxyphenylamino)-1-deoxy-D-ribulose 5-phosphate (R03509, EC 5.3.1.24). Catalysed by phosphoribosylanthranilate isomerase: JNX03_08995.
4) 1-(2-Carboxyphenylamino)-1-deoxy-D-ribulose 5-phosphate <=> Indoleglycerol phosphate. 1-(2-Carboxyphenylamino)-1-deoxy-D-ribulose 5-phosphate <=> Indoleglycerol phosphate + CO2 + H2O (R03508, EC 4.1.1.48). Catalysed by indole-3-glycerol phosphate synthase: trpC (JNX03_05785).
5) Indoleglycerol phosphate <=> L-Tryptophan. L-Serine + Indoleglycerol phosphate <=> L-Tryptophan + D-Glyceraldehyde 3-phosphate + H2O (R02722, EC 4.2.1.20). Catalysed by tryptophan synthase alpha chain: JNX03_18330; tryptophan synthase beta chain: trpB (JNX03_18265).

## Ornithine biosynthesis, glutamate => ornithine (module M00028, complete in this genome)
1) L-Glutamate <=> N-Acetyl-L-glutamate. Acetyl-CoA + L-Glutamate <=> CoA + N-Acetyl-L-glutamate (R00259, EC 2.3.1.1). Catalysed by glutamate N-acetyltransferase / amino-acid N-acetyltransferase: argJ (JNX03_13230).
2) N-Acetyl-L-glutamate <=> N-Acetyl-L-glutamate 5-phosphate. ATP + N-Acetyl-L-glutamate <=> ADP + N-Acetyl-L-glutamate 5-phosphate (R02649, EC 2.7.2.8). Catalysed by acetylglutamate kinase: argB (JNX03_10485).
3) N-Acetyl-L-glutamate 5-phosphate <=> N-Acetyl-L-glutamate 5-semialdehyde. N-Acetyl-L-glutamate 5-semialdehyde + Orthophosphate + NADP+ <=> N-Acetyl-L-glutamate 5-phosphate + NADPH + H+ (R03443, EC 1.2.1.38). Catalysed by N-acetyl-gamma-glutamyl-phosphate reductase: JNX03_05860.
4) N-Acetyl-L-glutamate 5-semialdehyde <=> N-Acetylornithine. N-Acetylornithine + 2-Oxoglutarate <=> N-Acetyl-L-glutamate 5-semialdehyde + L-Glutamate (R02283, EC 2.6.1.11). Catalysed by acetylornithine/N-succinyldiaminopimelate aminotransferase: JNX03_08900.
5) N-Acetylornithine <=> L-Ornithine. N-Acetylornithine + H2O <=> Acetate + L-Ornithine (R00669, EC 3.5.1.16). Catalysed by acetylornithine deacetylase: argE (JNX03_06360), JNX03_17175. Alternatively: N-Acetylornithine + L-Glutamate <=> L-Ornithine + N-Acetyl-L-glutamate (R02282, EC 2.3.1.35). Catalysed by glutamate N-acetyltransferase / amino-acid N-acetyltransferase: argJ.

## Pyrimidine degradation, uracil => beta-alanine, thymine => 3-aminoisobutanoate (module M00046, complete in this genome)
1) Uracil <=> 5,6-Dihydrouracil. 5,6-Dihydrouracil + NAD+ <=> Uracil + NADH + H+ (R00977, EC 1.3.1.1). Catalysed by dihydropyrimidine dehydrogenase (NAD+) subunit PreT: JNX03_15635; dihydropyrimidine dehydrogenase (NAD+) subunit PreA: preA (JNX03_15645).
2) 5,6-Dihydrouracil <=> 3-Ureidopropionate. 5,6-Dihydrouracil + H2O <=> 3-Ureidopropionate (R02269, EC 3.5.2.2). Catalysed by dihydropyrimidinase: hydA (JNX03_15675), hydA (JNX03_17010).
3) 3-Ureidopropionate <=> beta-Alanine. 3-Ureidopropionate + H2O <=> beta-Alanine + CO2 + Ammonia (R00905, EC 3.5.1.6). Catalysed by beta-ureidopropionase / N-carbamoyl-L-amino-acid hydrolase: JNX03_15125, JNX03_15660.
4) New starting compound: Thymine <=> (R)-5,6-Dihydrothymine. (R)-5,6-Dihydrothymine + NAD+ <=> Thymine + NADH + H+ (R11026, EC 1.3.1.1). Catalysed by dihydropyrimidine dehydrogenase (NAD+) subunit PreT: JNX03_15635; dihydropyrimidine dehydrogenase (NAD+) subunit PreA: preA.
5) (R)-5,6-Dihydrothymine <=> (R)-3-Ureidoisobutyrate. (R)-5,6-Dihydrothymine + H2O <=> (R)-3-Ureidoisobutyrate (R03055, EC 3.5.2.2). Catalysed by dihydropyrimidinase: hydA.
6) (R)-3-Ureidoisobutyrate <=> (R)-3-Amino-2-methylpropanoate. (R)-3-Ureidoisobutyrate + H2O <=> (R)-3-Amino-2-methylpropanoate + CO2 + Ammonia (R04666, EC 3.5.1.6). Catalysed by beta-ureidopropionase / N-carbamoyl-L-amino-acid hydrolase: JNX03_15125, JNX03_15660.

## Adenine ribonucleotide degradation, AMP => Urate (module M00958, complete in this genome)
1) AMP <=> IMP. Reaction R00181. No gene is listed for this step.
2) IMP <=> Inosine. IMP + H2O <=> Inosine + Orthophosphate (R01126, EC 3.1.3.5). Catalysed by 5'/3'-nucleotidase: surE (JNX03_06010); 5'-nucleotidase / UDP-sugar diphosphatase: JNX03_09230.
3) From the substrate of step 1: AMP <=> Adenosine. AMP + H2O <=> Adenosine + Orthophosphate (R00183, EC 3.1.3.5). Catalysed by 5'/3'-nucleotidase: surE; 5'-nucleotidase / UDP-sugar diphosphatase: JNX03_09230.
4) Adenosine <=> Inosine. Adenosine + H2O <=> Inosine + Ammonia (R01560, EC 3.5.4.4). Catalysed by purine-nucleoside/S-methyl-5'-thioadenosine phosphorylase / adenosine deaminase: pgeF (JNX03_09510).
5) Inosine <=> Hypoxanthine. Inosine + Orthophosphate <=> Hypoxanthine + alpha-D-Ribose 1-phosphate (R01863, EC 2.4.2.1). Catalysed by purine-nucleoside phosphorylase: deoD (JNX03_18120); purine-nucleoside/S-methyl-5'-thioadenosine phosphorylase / adenosine deaminase: pgeF.
6) Hypoxanthine <=> Xanthine. Hypoxanthine + NAD+ + H2O <=> Xanthine + NADH + H+ (R01768, EC 1.17.1.4). Catalysed by xanthine dehydrogenase small subunit: xdhA (JNX03_17815); xanthine dehydrogenase large subunit: xdhB (JNX03_17810).
7) Xanthine <=> Urate. Xanthine + NAD+ + H2O <=> Urate + NADH + H+ (R02103, EC 1.17.1.4). Catalysed by xanthine dehydrogenase small subunit: xdhA; xanthine dehydrogenase large subunit: xdhB.

## Guanine ribonucleotide biosynthesis, IMP => GDP,GTP (module M00050, complete in this genome)
1) IMP <=> Xanthosine 5'-phosphate. IMP + NAD+ + H2O <=> Xanthosine 5'-phosphate + NADH + H+ (R01130, EC 1.1.1.205). Catalysed by IMP dehydrogenase: guaB (JNX03_04355).
2) Xanthosine 5'-phosphate <=> GMP. ATP + Xanthosine 5'-phosphate + Ammonia <=> AMP + Diphosphate + GMP (R01230, EC 6.3.5.2). Catalysed by GMP synthase (glutamine-hydrolysing): guaA (JNX03_03975). Alternatively: ATP + Xanthosine 5'-phosphate + L-Glutamine + H2O <=> AMP + Diphosphate + GMP + L-Glutamate (R01231, EC 6.3.5.2). Catalysed by GMP synthase (glutamine-hydrolysing): guaA.
3) GMP <=> GDP. ATP + GMP <=> ADP + GDP (R00332, EC 2.7.4.8). Catalysed by guanylate kinase: gmk (JNX03_04675).
4) GDP <=> GTP. ATP + GDP <=> ADP + GTP (R00330, EC 2.7.4.6). Catalysed by nucleoside-diphosphate kinase: ndk (JNX03_05310).

## Pyrimidine ribonucleotide biosynthesis, UMP => UDP/UTP,CDP/CTP (module M00052, complete in this genome)
1) UMP <=> UDP. ATP + UMP <=> ADP + UDP (R00158, EC 2.7.4.22). Catalysed by uridylate kinase: JNX03_03780.
2) UDP <=> UTP. ATP + UDP <=> ADP + UTP (R00156, EC 2.7.4.6). Catalysed by nucleoside-diphosphate kinase: ndk.
3) UTP <=> CTP. ATP + UTP + Ammonia <=> ADP + Orthophosphate + CTP (R00571, EC 6.3.4.2). Catalysed by CTP synthase: JNX03_07350. Alternatively: ATP + UTP + L-Glutamine + H2O <=> ADP + Orthophosphate + CTP + L-Glutamate (R00573, EC 6.3.4.2). Catalysed by CTP synthase: JNX03_07350.
4) CTP <=> CDP. ATP + CDP <=> ADP + CTP (R00570, EC 2.7.4.6). Catalysed by nucleoside-diphosphate kinase: ndk.

## Histidine degradation, histidine => N-formiminoglutamate => glutamate (module M00045, complete in this genome)
1) L-Histidine <=> Urocanate. L-Histidine <=> Urocanate + Ammonia (R01168, EC 4.3.1.3). Catalysed by histidine ammonia-lyase: hutH (JNX03_00530).
2) Urocanate <=> 4-Imidazolone-5-propanoate. 4-Imidazolone-5-propanoate <=> Urocanate + H2O (R02914, EC 4.2.1.49). Catalysed by urocanate hydratase: JNX03_00540.
3) 4-Imidazolone-5-propanoate <=> N-Formimino-L-glutamate. 4-Imidazolone-5-propanoate + H2O <=> N-Formimino-L-glutamate (R02288, EC 3.5.2.7). Catalysed by imidazolonepropionase: JNX03_00525.
4) N-Formimino-L-glutamate <=> N-Formyl-L-glutamate. N-Formimino-L-glutamate + H2O <=> N-Formyl-L-glutamate + Ammonia (R02286, EC 3.5.3.13). Catalysed by formimidoylglutamate deiminase: JNX03_00520.
5) N-Formyl-L-glutamate <=> L-Glutamate. N-Formyl-L-glutamate + H2O <=> Formate + L-Glutamate (R00525, EC 3.5.1.68). Catalysed by N-formylglutamate deformylase: hutG (JNX03_00535).

## Coenzyme A biosynthesis, pantothenate => CoA (module M00120, complete in this genome)
1) Pantothenate <=> D-4'-Phosphopantothenate. ATP + Pantothenate <=> ADP + D-4'-Phosphopantothenate (R03018, EC 2.7.1.33). Catalysed by type III pantothenate kinase: JNX03_06115.
2) D-4'-Phosphopantothenate <=> (R)-4'-Phosphopantothenoyl-L-cysteine. CTP + D-4'-Phosphopantothenate + L-Cysteine <=> CMP + Diphosphate + (R)-4'-Phosphopantothenoyl-L-cysteine (R04231, EC 6.3.2.5). Catalysed by phosphopantothenoylcysteine decarboxylase / phosphopantothenate---cysteine ligase: coaBC (JNX03_15450).
3) (R)-4'-Phosphopantothenoyl-L-cysteine <=> Pantetheine 4'-phosphate. (R)-4'-Phosphopantothenoyl-L-cysteine <=> Pantetheine 4'-phosphate + CO2 (R03269, EC 4.1.1.36). Catalysed by phosphopantothenoylcysteine decarboxylase / phosphopantothenate---cysteine ligase: coaBC.
4) Pantetheine 4'-phosphate <=> Dephospho-CoA. ATP + Pantetheine 4'-phosphate <=> Diphosphate + Dephospho-CoA (R03035, EC 2.7.7.3). Catalysed by pantetheine-phosphate adenylyltransferase: coaD (JNX03_03095).
5) Dephospho-CoA <=> CoA. ATP + Dephospho-CoA <=> ADP + CoA (R00130, EC 2.7.1.24). Catalysed by dephospho-CoA kinase: JNX03_13490.

## Galactonate degradation, De Ley-Doudoroff pathway, galactonate => glycerate-3P (module M00552, complete in this genome)
1) D-Galactonate <=> 2-Dehydro-3-deoxy-D-galactonate. D-Galactonate <=> 2-Dehydro-3-deoxy-D-galactonate + H2O (R03033, EC 4.2.1.6). Catalysed by galactonate dehydratase: dgoD (JNX03_01680), JNX03_09190.
2) 2-Dehydro-3-deoxy-D-galactonate <=> 2-Dehydro-3-deoxy-6-phospho-D-galactonate. ATP + 2-Dehydro-3-deoxy-D-galactonate <=> ADP + 2-Dehydro-3-deoxy-6-phospho-D-galactonate (R03387, EC 2.7.1.58). Catalysed by 2-dehydro-3-deoxygalactonokinase: JNX03_16725.
3) 2-Dehydro-3-deoxy-6-phospho-D-galactonate <=> D-Glyceraldehyde 3-phosphate. 2-Dehydro-3-deoxy-6-phospho-D-galactonate <=> Pyruvate + D-Glyceraldehyde 3-phosphate (R01064, EC 4.1.2.21). Catalysed by 2-dehydro-3-deoxyphosphogalactonate aldolase: JNX03_16720.
4) D-Glyceraldehyde 3-phosphate <=> 3-Phospho-D-glyceroyl phosphate. Reaction R01061 (gap), as in step 5 of module M00003.
5) 3-Phospho-D-glyceroyl phosphate <=> 3-Phospho-D-glycerate. Reaction R01512 (JNX03_02970), as in step 4 of module M00003.

## Molybdenum cofactor biosynthesis, GTP => molybdenum cofactor (module M00880, complete in this genome)
1) GTP <=> (8S)-3',8-Cyclo-7,8-dihydroguanosine 5'-triphosphate. GTP + S-Adenosyl-L-methionine + Reduced acceptor <=> (8S)-3',8-Cyclo-7,8-dihydroguanosine 5'-triphosphate + 5'-Deoxyadenosine + L-Methionine + Acceptor (R09394, EC 4.1.99.22). Catalysed by GTP 3',8-cyclase: moaA (JNX03_06330).
2) (8S)-3',8-Cyclo-7,8-dihydroguanosine 5'-triphosphate <=> Precursor Z. (8S)-3',8-Cyclo-7,8-dihydroguanosine 5'-triphosphate + H2O <=> Precursor Z + Diphosphate (R11372, EC 4.6.1.17). Catalysed by cyclic pyranopterin monophosphate synthase: moaC (JNX03_05790).
3) Precursor Z <=> Molybdopterin. Precursor Z + 2 Thiocarboxy-[sulfur-carrier protein] <=> Molybdopterin + 2 Sulfur-carrier protein (R09395, EC 2.8.1.12). Catalysed by molybdopterin synthase catalytic subunit: JNX03_10040.
4) Molybdopterin <=> Adenylated molybdopterin. ATP + Molybdopterin <=> Diphosphate + Adenylated molybdopterin (R09726, EC 2.7.7.75). Catalysed by molybdopterin adenylyltransferase: moaB (JNX03_09945).
5) Adenylated molybdopterin <=> Molybdoenzyme molybdenum cofactor. Adenylated molybdopterin + Molybdate <=> Molybdoenzyme molybdenum cofactor + AMP + H2O (R09735, EC 2.10.1.1). Catalysed by molybdopterin molybdotransferase: JNX03_05795, JNX03_09865, JNX03_10165.

## Adenine ribonucleotide biosynthesis, IMP => ADP,ATP (module M00049, complete in this genome)
1) IMP <=> N6-(1,2-Dicarboxyethyl)-AMP. GTP + IMP + L-Aspartate <=> GDP + Orthophosphate + N6-(1,2-Dicarboxyethyl)-AMP (R01135, EC 6.3.4.4). Catalysed by adenylosuccinate synthase: JNX03_07315.
2) N6-(1,2-Dicarboxyethyl)-AMP <=> AMP. N6-(1,2-Dicarboxyethyl)-AMP <=> Fumarate + AMP (R01083, EC 4.3.2.2). Catalysed by adenylosuccinate lyase: JNX03_02020.
3) AMP <=> ADP. ATP + AMP <=> 2 ADP (R00127, EC 2.7.4.3). Catalysed by adenylate kinase: JNX03_10570, JNX03_17140.
4) ADP <=> ATP. ATP + NDP <=> ADP + Nucleoside triphosphate (R00331, EC 2.7.4.6). Catalysed by nucleoside-diphosphate kinase: ndk.

## C1-unit interconversion, prokaryotes (module M00140, complete in this genome)
1) Tetrahydrofolate <=> 5,10-Methylenetetrahydrofolate. 5,10-Methylenetetrahydrofolate + Glycine + H2O <=> Tetrahydrofolate + L-Serine (R00945, EC 2.1.2.1). Catalysed by glycine hydroxymethyltransferase: JNX03_04775, JNX03_09405.
